Lactobacillus casei subsp. casei ATCC 393 (Tjmoutinho/Lactobacillus): Primary bile acid biosynthesis
Organism: Lacticaseibacillus casei DSM 20011 = JCM 1134 = ATCC 393
6 reactions and 2 genes.
The model file names no subsystems; reactions are grouped by the subsystem or pathway that their identifiers have in BiGG, VMH, KEGG or MetaCyc, so a group may be only a fragment of its pathway.

- H2O + Taurochenodeoxycholate <=> Taurine + Chenodiol in the cytosol. chenodeoxycholoyltaurine amidohydrolase (EC 3.5.1.24, 3.5.1.74), encoded by 219334_._4_._peg_._1024.
- H2O + Taurocholate <=> Taurine + Cholate in the cytosol. Taurocholate amidohydrolase (EC 3.5.1.24), encoded by 219334_._4_._peg_._1024.
- H2O + Glycocholate <=> Glycine + Cholate in the cytosol. Glycocholate amidohydrolase (EC 3.5.1.24), encoded by 219334_._4_._peg_._1024.
- H2O + Glycochenodeoxycholate <=> Glycine + Chenodiol in the cytosol. Glycochenodeoxycholate amidohydrolase (EC 3.5.1.24), encoded by 219334_._4_._peg_._1024.
- Propionyl-CoA + Choloyl-CoA <=> CoA + 3alpha,7alpha,12alpha-Trihydroxy-5beta-24-oxocholestanoyl-CoA in the cytosol. 3alpha,7alpha,12alpha-trihydroxy-5beta-cholanoyl-CoA:propanoyl-CoA C-acyltransferase (EC 2.3.1.176), encoded by 219334_._4_._peg_._32.
- Propionyl-CoA + Chenodeoxycholoyl-CoA <=> CoA + 3alpha,7alpha-Dihydroxy-5beta-24-oxocholestanoyl-CoA in the cytosol. Propanoyl-CoA:acetyl-CoA C-acyltransferase (EC 2.3.1.176), encoded by 219334_._4_._peg_._32.

Genes: 219334_._4_._peg_._1024, 219334_._4_._peg_._32